Starch and sucrose metabolism - Streptomyces sp. 769
KEGG pathway stre00500
Organism: Streptomyces sp. 769 (Prokaryotes > Bacteria > Actinomycetota > Streptomyces)
Projected from a reference pathway through KEGG orthologs, so not all of it need apply to this organism.
Class: Metabolism > Carbohydrate metabolism

## Trehalose biosynthesis, D-glucose-1P => trehalose (module M00565, partly present)
1. D-Glucose 1-phosphate => ADP-glucose. Reaction R00948. No gene is listed for this step.
2. ADP-glucose => Amylose. Reaction R02421. No gene is listed for this step.
3. Amylose <=> Starch (R02110, EC 2.4.1.18). Catalysed by 1,4-alpha-glucan branching enzyme: GZL_03312.
4. Starch => Maltodextrin. Starch + n H2O <=> (n+1) Maltodextrin (R11261, EC 3.2.1.68). Catalysed by isoamylase: GZL_02729, GZL_03301.
5. Maltodextrin <=> 1-alpha-D-[(1->4)-alpha-D-Glucosyl](n-1)-alpha-D-glucopyranoside (R01824, EC 5.4.99.15). Catalysed by (1->4)-alpha-D-glucan 1-alpha-D-glucosylmutase: GZL_02731.
6. 1-alpha-D-[(1->4)-alpha-D-Glucosyl](n-1)-alpha-D-glucopyranoside => alpha,alpha-Trehalose. 1-alpha-D-[(1->4)-alpha-D-Glucosyl](n-1)-alpha-D-glucopyranoside + H2O <=> alpha,alpha-Trehalose + Maltodextrin (R11256, EC 3.2.1.141). Catalysed by maltooligosyltrehalose trehalohydrolase: GZL_02735.

## Further reactions
  D-Glucose 1-phosphate => UDP-glucose. UTP + D-Glucose 1-phosphate <=> Diphosphate + UDP-glucose (R00289, EC 2.7.7.9). Catalysed by UTP--glucose-1-phosphate uridylyltransferase: GZL_05259.
  Starch => D-Glucose 1-phosphate. Starch + Orthophosphate <=> Amylose + D-Glucose 1-phosphate (R02111, EC 2.4.1.1). Catalysed by 4-alpha-glucanotransferase: GZL_05764.
  D-Glucose 1-phosphate => CDP-glucose. CTP + D-Glucose 1-phosphate <=> Diphosphate + CDP-glucose (R00956, EC 2.7.7.33). Catalysed by glucose-1-phosphate cytidylyltransferase: GZL_08280.
  D-Glucose => D-Glucose 6-phosphate. ATP + D-Glucose <=> ADP + D-Glucose 6-phosphate (R00299, EC 2.7.1.2). Catalysed by glucokinase: GZL_06390, GZL_07326, GZL_02579, GZL_04053.
  D-Glucose 6-phosphate <=> D-Fructose 6-phosphate (R00771, EC 5.3.1.9). Catalysed by glucose-6-phosphate isomerase: GZL_06595.
  UDP-glucose + D-Glucose 6-phosphate => alpha,alpha'-Trehalose 6-phosphate. UDP-glucose + alpha-D-Glucose 6-phosphate <=> UDP + alpha,alpha'-Trehalose 6-phosphate (R02737, EC 2.4.1.15). Catalysed by trehalose 6-phosphate synthase: GZL_04047.
  alpha,alpha'-Trehalose 6-phosphate => alpha,alpha-Trehalose. alpha,alpha'-Trehalose 6-phosphate + H2O <=> alpha,alpha-Trehalose + Orthophosphate (R02778, EC 3.1.3.12). Catalysed by trehalose 6-phosphate phosphatase: GZL_04050.
  alpha,alpha-Trehalose => alpha,alpha'-Trehalose 6-phosphate. alpha,alpha-Trehalose + Protein N(pi)-phospho-L-histidine <=> alpha,alpha'-Trehalose 6-phosphate + Protein histidine (R02780, EC 2.7.1.201). Catalysed by sugar PTS system EIIA component: GZL_07471.
  alpha-Maltose 1-phosphate => Amylose. alpha-Maltose 1-phosphate + Amylose(n) <=> Orthophosphate + Amylose(n+2) (R09994, EC 2.4.99.16). Catalysed by starch synthase (maltosyl-transferring): GZL_03308.
  Cellobiose => D-Glucose. Cellobiose + H2O <=> 2 D-Glucose (R00306, EC 3.2.1.21). Catalysed by beta-glucosidase: GZL_06093, GZL_03699, GZL_01716; beta-glucosidase: GZL_05871.
  6-Phospho-beta-D-glucosyl-(1,4)-D-glucose => D-Glucose 6-phosphate + D-Glucose. 6-Phospho-beta-D-glucosyl-(1,4)-D-glucose + H2O <=> D-Glucose + D-Glucose 6-phosphate (R00839, EC 3.2.1.86). Catalysed by 6-phospho-beta-glucosidase: GZL_05863, GZL_05753.
  Cellulose => Cellodextrin. Cellulose + H2O <=> Cellulose + Cellodextrin (R11307, EC 3.2.1.4). Catalysed by endoglucanase: GZL_08340.
  Cellodextrin => Cellobiose + D-Glucose. Cellodextrin + (n-2) H2O <=> (n-2) D-Glucose + Cellobiose (R02887, EC 3.2.1.21). Catalysed by beta-glucosidase: GZL_06093, GZL_03699, GZL_01716; beta-glucosidase: GZL_05871.
  Cellodextrin <=> Cellobiose (R11308, EC 3.2.1.4). Catalysed by endoglucanase: GZL_08340.
  Starch <=> Dextrin + Maltose (R02112, EC 3.2.1.1). Catalysed by alpha-amylase: GZL_01813; maltose alpha-D-glucosyltransferase / alpha-amylase: GZL_03309.
  Maltose => D-Glucose. Maltose + H2O <=> 2 D-Glucose (R00028, EC 3.2.1.20). Catalysed by alpha-glucosidase: GZL_02310, GZL_07464, GZL_06291, GZL_06296.
  Maltose <=> alpha,alpha-Trehalose (R01557, EC 5.4.99.16). Catalysed by maltose alpha-D-glucosyltransferase / alpha-amylase: GZL_03309.
  Maltose => Maltose 6'-phosphate. Protein N(pi)-phospho-L-histidine + Maltose <=> Protein histidine + Maltose 6'-phosphate (R04111, EC 2.7.1.208). Catalysed by sugar PTS system EIIA component: GZL_07471.
  Maltose => D-Glucose + Amylose. Amylose + n D-Glucose <=> n Maltose (R05196, EC 2.4.1.25). Catalysed by 4-alpha-glucanotransferase: GZL_05764.
  Maltose => alpha-Maltose 1-phosphate. ATP + Maltose <=> ADP + alpha-Maltose 1-phosphate (R09945, EC 2.7.1.175). Catalysed by maltokinase: GZL_03311.
  Maltodextrin => Maltose. Maltodextrin + H2O <=> Maltose (R11262, EC 3.2.1.1). Catalysed by alpha-amylase: GZL_01813; maltose alpha-D-glucosyltransferase / alpha-amylase: GZL_03309.
  Sucrose => D-Glucose + D-Fructose. Sucrose + H2O <=> D-Fructose + D-Glucose (R00801, EC 3.2.1.20). Catalysed by alpha-glucosidase: GZL_02310, GZL_07464, GZL_06291, GZL_06296.
  D-Fructose => D-Fructose 6-phosphate. ATP + D-Fructose <=> ADP + D-Fructose 6-phosphate (R00760, EC 2.7.1.4). Catalysed by fructokinase: GZL_06577.
  Sucrose => Sucrose 6-phosphate. Sucrose + Protein N(pi)-phospho-L-histidine <=> Sucrose 6-phosphate + Protein histidine (R00811, EC 2.7.1.211). Catalysed by sucrose PTS system EIIBCA or EIIBC component: GZL_04035.
  beta-D-Glucoside => D-Glucose. beta-D-Glucoside + H2O <=> D-Glucose + ROH (R03527, EC 3.2.1.21). Catalysed by beta-glucosidase: GZL_06093, GZL_03699, GZL_01716; beta-glucosidase: GZL_05871.
